One subsystem of GCF_964063395.1_Pediococcus_parvulus_F2-sp2-RGJ_protein_gapfilled_noO2_appliedMedium (Shinzen31/models_gapfilled), a genome-scale metabolic model of an organism or community that the file does not name: 8 reactions and 5 genes.
The model file names no subsystems; reactions are grouped by the subsystem or pathway that their identifiers have in BiGG, VMH, KEGG or MetaCyc, so a group may be only a fragment of its pathway.

1. CoA:apo-[acyl-carrier-protein] pantetheinephosphotransferase, EC 2.7.8.-, 2.7.8.7
   apo-ACP + CoA <=> Adenosine 3-5-bisphosphate + ACP  (cytosol)
   Genes: WP_260274579.1

2. ATP:pantothenate 4'-phosphotransferase, EC 2.7.1.33
   PAN + ATP => ADP + H+ + 4-phosphopantothenate  (cytosol)
   Genes: WP_068806794.1

3. (R)-4'-Phosphopantothenate:L-cysteine ligase, EC 6.3.2.5
   CTP + L-Cysteine + 4-phosphopantothenate => PPi + CMP + 2 H+ + (R)-4'-Phosphopantothenoyl-L-cysteine  (cytosol)
   Genes: WP_260267605.1

4. N-[(R)-4'-Phosphopantothenoyl]-L-cysteine carboxy-lyase, EC 4.1.1.36
   (R)-4'-Phosphopantothenoyl-L-cysteine + H+ => CO2 + Phosphopantetheine  (cytosol)
   Genes: WP_260267605.1

5. ATP:pantetheine-4'-phosphate adenylyltransferase, EC 2.7.7.3
   ATP + Phosphopantetheine => PPi + Dephospho-CoA  (cytosol)
   Genes: WP_057784505.1

6. ATP:dephospho-CoA 3'-phosphotransferase, EC 2.7.1.24
   Dephospho-CoA + ATP => ADP + CoA + H+  (cytosol)
   Genes: WP_057783094.1

7. (R)-4'-Phosphopantothenate:L-cysteine ligase, EC 6.3.2.5, 6.3.2.51
   ATP + L-Cysteine + 4-phosphopantothenate => PPi + AMP + 2 H+ + (R)-4'-Phosphopantothenoyl-L-cysteine  (cytosol)
   Genes: WP_260267605.1

8. ATP:pantothenate 4'-phosphotransferase, EC 2.7.1.33, 2.7.1.34
   Pantetheine + ATP => ADP + H+ + Phosphopantetheine  (cytosol)
   Genes: WP_068806794.1

Subsystem: Pantothenate and CoA biosynthesis